One subsystem of AGORA 1.03 Candidatus Nitrososphaera gargensis Ga9.2, a genome-scale metabolic model of Candidatus Nitrososphaera gargensis Ga9.2: 5 reactions and 7 genes.

1. mannose-1-phosphate guanylyltransferase, EC 2.7.7.13
   GTP + proton + D-Mannose 1-phosphate → GDP-alpha-D-mannose(2-) + Diphosphate  (cytosol)
   Genes: g.238840.CDS.1461 or g.238840.CDS.1461

2. Mannose-1-Phosphate Guanylyltransferase (GDP), EC 2.7.7.22
   GDP + proton + D-Mannose 1-phosphate → GDP-alpha-D-mannose(2-) + hydrogenphosphate  (cytosol)
   Genes: (g.238840.CDS.2837 or g.238840.CDS.77) or (g.238840.CDS.77 or g.238840.CDS.2837)

3. Phosphomannomutase, EC 5.4.2.8
   D-Mannose 1-phosphate ⇌ D-Mannose 6-phosphate  (cytosol)
   Genes: g.238840.CDS.1461 or g.238840.CDS.2390 or g.238840.CDS.834

4. Mannose-6-Phosphate Isomerase, EC 5.3.1.8
   D-Mannose 6-phosphate ⇌ D-Fructose 6-phosphate  (cytosol)
   Genes: g.238840.CDS.2837 or g.238840.CDS.77

5. D-Sorbitol Dehydrogenase (D-Fructose Producing), EC 1.1.1.14, 1.1.1.15
   Nicotinamide adenine dinucleotide + D-glucitol → D-Fructose + proton + Nicotinamide adenine dinucleotide - reduced  (cytosol)
   Genes: g.238840.CDS.992 or g.238840.CDS.2520

Genes: g.238840.CDS.1461, g.238840.CDS.2837, g.238840.CDS.77, g.238840.CDS.2390, g.238840.CDS.834, g.238840.CDS.992, g.238840.CDS.2520

Subsystem: Fructose and mannose metabolism